One subsystem of Path2Models BMID000000141094, a genome-scale metabolic model of Burkholderia cepacia (strain J2315 / LMG 16656): 33 reactions and 58 genes.
The model assigns no subsystems; reactions are grouped by the KEGG pathway of their KEGG reaction, so a group may be only a fragment of its pathway. Arrows are two-way because the pipeline did not curate directions.

1. L-serine hydro-lyase [adding 1-C-(indol-3-yl)glycerol 3-phosphate; L-tryptophan and glyceraldehyde-3-phosphate-forming], EC 4.2.1.20
   H2O + D-glyceraldehyde 3-phosphate + L-tryptophan zwitterion <=> L-serine + (1S,2R)-1-C-(indol-3-yl)glycerol 3-phosphate(2-)  (intracellular)
   Genes: BCAM0991 or BCAM0993 or MetaCyc_GJI4_4614_MONOMER or MetaCyc_GJI4_4616_MONOMER

2. (1S,2R)-1-C-(indol-3-yl)glycerol 3-phosphate D-glyceraldehyde-3-phosphate-lyase, EC 4.1.2.8, 4.2.1.20
   indole + D-glyceraldehyde 3-phosphate <=> (1S,2R)-1-C-(indol-3-yl)glycerol 3-phosphate(2-)  (intracellular)
   Genes: BCAM0993 or MetaCyc_GJI4_4614_MONOMER or MetaCyc_GJI4_4616_MONOMER

3. 1-(2-Carboxyphenylamino)-1-deoxy-D-ribulose-5-phosphate carboxy-lyase(cyclizing), EC 4.1.1.48
   H(+) + 1-(2-carboxylatophenylamino)-1-deoxy-D-ribulose 5-phosphate(3-) <=> CO(2) + H2O + (1S,2R)-1-C-(indol-3-yl)glycerol 3-phosphate(2-)  (intracellular)
   Genes: BCAL0396 or MetaCyc_GJI4_5753_MONOMER or MetaCyc_GJI4_420_MONOMER

4. prephenate hydro-lyase (decarboxylating; phenylpyruvate-forming), EC 1.3.1.12, 4.2.1.51, 4.2.1.91
   H(+) + prephenate <=> CO(2) + H2O + keto-phenylpyruvate  (intracellular)
   Genes: BCAL0039 or BCAL2954 or MetaCyc_GJI4_40_MONOMER or MetaCyc_GJI4_3014_MONOMER

5. L-arogenate hydro-lyase (decarboxylating; L-phenylalanine-forming), EC 4.2.1.51, 4.2.1.91
   H(+) + L-arogenate(1-) <=> CO(2) + H2O + L-phenylalanine  (intracellular)
   Genes: BCAL0039 or BCAL2954

6. Prephenate:NAD+ oxidoreductase(decarboxylating), EC 1.3.1.12, 1.3.1.43, 1.3.1.52
   prephenate + NAD(+) <=> NADH(2-) + CO(2) + 3-(4-hydroxyphenyl)pyruvate  (intracellular)
   Genes: BCAL2953 or MetaCyc_GJI4_6528_MONOMER or MetaCyc_GJI4_3013_MONOMER

7. L-tyrosine:2-oxoglutarate aminotransferase, EC 2.6.1.1, 2.6.1.5, 2.6.1.57, 2.6.1.9
   2-oxoglutarate + L-tyrosine zwitterion <=> 3-(4-hydroxyphenyl)pyruvate + L-glutamate  (intracellular)
   Genes: BCAL0313 or BCAL0797 or BCAL2303 or BCAM1478

8. Prephenate:NADP+ oxidoreductase(decarboxylating), EC 1.3.1.13, 1.3.1.43
   CO(2) + 3-(4-hydroxyphenyl)pyruvate + NADPH <=> NADP(+) + prephenate  (intracellular)
   Genes: BCAL2953 or MetaCyc_GJI4_6528_MONOMER or MetaCyc_GJI4_3013_MONOMER

9. Shikimate:NADP+ 3-oxidoreductase, EC 1.1.1.25, 1.1.1.282
   H(+) + NADPH + 3-Dehydroshikimate <=> NADP(+) + shikimate  (intracellular)
   Genes: BCAL3413 or BCAM2501 or BCAS0366 or MetaCyc_GJI4_6141_MONOMER or MetaCyc_GJI4_3493_MONOMER or MetaCyc_GJI4_6848_MONOMER

10. ATP:shikimate 3-phosphotransferase, EC 2.7.1.71
   H(+) + 3-phosphoshikimate + ADP <=> ATP + shikimate  (intracellular)
   Genes: BCAL0279 or MetaCyc_GJI4_4369_MONOMER or MetaCyc_GJI4_300_MONOMER

11. Shikimate:pyrroloquinoline-quinone 3-oxidoreductase, EC 1.1.5.8, 1.1.99.25
   3-Dehydroshikimate + pyrroloquinoline quinol(3-) <=> pyrroloquinoline quinone + shikimate  (intracellular)
   Genes: BCAL3413 or BCAM2501 or BCAS0366

12. shikimate:NAD+ 3-oxidoreductase, EC 1.1.1.-, 1.1.1.25, 1.1.1.282
   H(+) + NADH(2-) + 3-Dehydroshikimate <=> shikimate + NAD(+)  (intracellular)
   Genes: BCAL3413 or BCAM2501 or BCAS0366

13. L-phenylalanine:NAD+ oxidoreductase (deaminating), EC 1.4.1.20, 1.4.1.9
   H2O + NAD(+) + L-phenylalanine <=> H(+) + NADH(2-) + NH4(+) + keto-phenylpyruvate  (intracellular)
   Genes: BCAL0313 or BCAL0797 or BCAL2303 or BCAM1478

14. chorismate pyruvate-lyase (amino-accepting; anthranilate-forming), EC 4.1.3.27
   H(+) + anthranilate + H2O + pyruvate <=> NH4(+) + chorismate(2-)  (intracellular)
   Genes: BCAL0398 or BCAL0399

15. 5-O-(1-Carboxyvinyl)-3-phosphoshikimate phosphate-lyase (chorismate-forming), EC 4.2.3.5
   chorismate(2-) + phosphate <=> 5-O-(1-carboxylatovinyl)-3-phosphonatoshikimate  (intracellular)
   Genes: BCAL1467 or MetaCyc_GJI4_1491_MONOMER

16. Phosphoenolpyruvate:3-phosphoshikimate 5-O-(1-carboxyvinyl)-transferase, EC 2.5.1.19
   3-phosphoshikimate + phosphoenolpyruvate <=> 5-O-(1-carboxylatovinyl)-3-phosphonatoshikimate + phosphate  (intracellular)
   Genes: BCAL2952 or MetaCyc_GJI4_3012_MONOMER

17. Chorismate pyruvate-lyase (amino-accepting), EC 4.1.3.27
   H(+) + anthranilate + pyruvate + L-glutamate <=> chorismate(2-) + L-glutamine zwitterion  (intracellular)
   Genes: BCAL0398 or BCAL0399 or MetaCyc_GJI4_2496_MONOMER or MetaCyc_GJI4_422_MONOMER or MetaCyc_GJI4_423_MONOMER

18. Chorismate pyruvatemutase, EC 5.4.99.5
   chorismate(2-) <=> prephenate  (intracellular)
   Genes: BCAL2954 or BCAL3004 or MetaCyc_GJI4_3077_MONOMER

19. L-arogenate:2-oxoglutarate aminotransferase, EC 2.6.1.57, 2.6.1.78
   oxaloacetate + L-arogenate(1-) <=> L-aspartate(1-) + prephenate  (intracellular)
   Genes: BCAL2303 or BCAM1478

20. L-arogenate:2-oxoglutarate aminotransferase, EC 2.6.1.79
   2-oxoglutarate + L-arogenate(1-) <=> prephenate + L-glutamate  (intracellular)
   Genes: BCAL2303 or BCAM1478

21. L-Phenylalanine:2-oxoglutarate aminotransferase, EC 2.6.1.1, 2.6.1.24, 2.6.1.42, 2.6.1.5, 2.6.1.57, 2.6.1.58, 2.6.1.60, 2.6.1.7, 2.6.1.9
   2-oxoglutarate + L-phenylalanine <=> keto-phenylpyruvate + L-glutamate  (intracellular)
   Genes: BCAL2303 or BCAM1478 or BCAL0313 or BCAL0797 or MetaCyc_GJI4_1528_MONOMER or MetaCyc_GJI4_6857_MONOMER or MetaCyc_GJI4_5102_MONOMER or MetaCyc_GJI4_2351_MONOMER

22. L-Phenylalanine:oxygen oxidoreductase (deaminating), EC 1.4.3.2
   H2O + dioxygen + L-phenylalanine <=> NH4(+) + keto-phenylpyruvate + hydrogen peroxide  (intracellular)
   Genes: BCAL0313 or BCAL0797 or BCAL2303 or BCAM1478

23. L-Tyrosine:oxygen oxidoreductase (deaminating), EC 1.4.3.2
   H(+) + H2O + dioxygen + L-tyrosine zwitterion <=> H(+) + NH4(+) + 3-(4-hydroxyphenyl)pyruvate + hydrogen peroxide  (intracellular)
   Genes: BCAL0313 or BCAL0797 or BCAL2303 or BCAM1478

24. L-tyrosine:pyruvate aminotransferase, EC 2.6.1.58
   pyruvate + L-tyrosine zwitterion <=> 3-(4-hydroxyphenyl)pyruvate + L-alanine zwitterion  (intracellular)
   Genes: BCAL0313 or BCAL0797 or BCAL2303 or BCAM1478

25. L-phenylalanine:pyruvate aminotransferase, EC 2.6.1.58
   pyruvate + L-phenylalanine <=> keto-phenylpyruvate + L-alanine zwitterion  (intracellular)
   Genes: BCAL0313 or BCAL0797 or BCAL2303 or BCAM1478

26. L-Phenylalanine,tetrahydrobiopterin:oxygen oxidoreductase (4-hydroxylating), EC 1.14.16.1
   5,6,7,8-tetrahydrobiopterin + dioxygen + L-phenylalanine <=> H2O + D-erythro-7,8-dihydrobiopterin + L-tyrosine zwitterion  (intracellular)
   Genes: BCAL0010

27. L-serine hydro-lyase (adding indole; L-tryptophan-forming), EC 4.2.1.122, 4.2.1.20
   H2O + L-tryptophan zwitterion <=> indole + L-serine  (intracellular)
   Genes: BCAM0991 or BCAM0993 or MetaCyc_GJI4_4614_MONOMER or MetaCyc_GJI4_4616_MONOMER

28. Phosphoenolpyruvate:D-erythrose-4-phosphate C-(1-carboxyvinyl)transferase (phosphate hydrolysing, 2-carboxy-2-oxoethyl-forming), EC 2.5.1.54, 4.1.2.15
   H2O + D-erythrose 4-phosphate(2-) + phosphoenolpyruvate <=> 7-phospho-2-dehydro-3-deoxy-D-arabino-heptonate + phosphate  (intracellular)
   Genes: BCAL3282 or BCAM2763 or MetaCyc_GJI4_6405_MONOMER or MetaCyc_GJI4_3362_MONOMER

29. 2-Dehydro-3-deoxy-D-arabino-heptonate 7-phosphate phosphate-lyase (cyclyzing), EC 4.2.3.4, 4.6.1.3
   (-)-3-dehydroquinate + phosphate <=> 7-phospho-2-dehydro-3-deoxy-D-arabino-heptonate  (intracellular)
   Genes: BCAL0280 or MetaCyc_GJI4_301_MONOMER

30. N-(5-Phospho-D-ribosyl)anthranilate:pyrophosphate phosphoribosyl-transferase, EC 2.4.2.18
   anthranilate + 5-phosphoribosyl diphosphate <=> diphosphate(3-) + N-(5-phosphonato-beta-D-ribosyl)anthranilate  (intracellular)
   Genes: BCAL0397 or MetaCyc_GJI4_421_MONOMER

31. N-(5-Phospho-beta-D-ribosyl)anthranilate ketol-isomerase, EC 5.3.1.24
   N-(5-phosphonato-beta-D-ribosyl)anthranilate <=> 1-(2-carboxylatophenylamino)-1-deoxy-D-ribulose 5-phosphate(3-)  (intracellular)
   Genes: BCAM0990 or MetaCyc_GJI4_4613_MONOMER

32. 3-Dehydroquinate hydro-lyase, EC 4.2.1.10
   H2O + 3-Dehydroshikimate <=> (-)-3-dehydroquinate  (intracellular)
   Genes: BCAL3419 or BCAM2502 or MetaCyc_GJI4_6142_MONOMER or MetaCyc_GJI4_3499_MONOMER

33. 3-dehydroshikimate hydro-lyase, EC 4.2.1.118
   3-Dehydroshikimate <=> H2O + 3,4-dihydroxybenzoate  (intracellular)
   Genes: MetaCyc_GJI4_6143_MONOMER

Genes: BCAM0991, BCAM0993, MetaCyc_GJI4_4614_MONOMER, MetaCyc_GJI4_4616_MONOMER, BCAL0313, BCAL0797, BCAL2303, BCAM1478, MetaCyc_GJI4_1528_MONOMER, MetaCyc_GJI4_6857_MONOMER, MetaCyc_GJI4_5102_MONOMER, MetaCyc_GJI4_2351_MONOMER, BCAL0010, BCAL3282, BCAM2763, MetaCyc_GJI4_6405_MONOMER, MetaCyc_GJI4_3362_MONOMER, BCAL1467, MetaCyc_GJI4_1491_MONOMER, BCAL0396, MetaCyc_GJI4_5753_MONOMER, MetaCyc_GJI4_420_MONOMER, BCAM0990, MetaCyc_GJI4_4613_MONOMER, BCAL0397, MetaCyc_GJI4_421_MONOMER, BCAL0398, BCAL0399, MetaCyc_GJI4_2496_MONOMER, MetaCyc_GJI4_422_MONOMER, MetaCyc_GJI4_423_MONOMER, BCAL2954, BCAL3004, MetaCyc_GJI4_3077_MONOMER, BCAL0039, MetaCyc_GJI4_40_MONOMER, MetaCyc_GJI4_3014_MONOMER, BCAL2953, MetaCyc_GJI4_6528_MONOMER, MetaCyc_GJI4_3013_MONOMER, BCAL2952, MetaCyc_GJI4_3012_MONOMER, BCAL0279, MetaCyc_GJI4_4369_MONOMER, MetaCyc_GJI4_300_MONOMER, BCAL3413, BCAM2501, BCAS0366, MetaCyc_GJI4_6141_MONOMER, MetaCyc_GJI4_3493_MONOMER, MetaCyc_GJI4_6848_MONOMER, BCAL3419, BCAM2502, MetaCyc_GJI4_6142_MONOMER, MetaCyc_GJI4_3499_MONOMER, BCAL0280, MetaCyc_GJI4_301_MONOMER, MetaCyc_GJI4_6143_MONOMER

Subsystem: Phenylalanine, tyrosine and tryptophan biosynthesis